Phenylalanine metabolism in Enterococcus faecium E1293
Subsystem of AGORA2 Enterococcus faecium E1293, a genome-scale metabolic model of Enterococcus faecium E1293, version 2.01. It holds 11 reactions and 14 genes.

- D-Erythrose 4-phosphate + H2O + Phosphoenolpyruvate => 2-Dehydro-3-deoxy-D-arabino-heptonate 7-phosphate + phosphate in the cytosol. 3-deoxy-D-arabino-heptulosonate 7-phosphate synthetase (EC 4.1.2.15), encoded by OGY_RS09240 and unknown genes. MetaNetX MNXR1486.
- 2-Dehydro-3-deoxy-D-arabino-heptonate 7-phosphate => 3-Dehydroquinate + phosphate in the cytosol. 3-dehydroquinate synthase (EC 4.2.3.4), encoded by OGY_RS09245. MetaNetX MNXR1594.
- 3-Dehydroquinate => 3-Dehydroshikimate + H2O in the cytosol. 3-dehydroquinate dehydratase, irreversible (EC 4.2.1.10), encoded by OGY_RS08300. MetaNetX MNXR55233.
- 3-Dehydroshikimate + H+ + NADPH <=> NADP+ + Shikimate in the cytosol. shikimate dehydrogenase (EC 1.1.1.25), encoded by OGY_RS10245. MetaNetX MNXR55917.
- ATP + Shikimate => ADP + H+ + Shikimate 5-phosphate in the cytosol. shikimate kinase (EC 2.7.1.71), encoded by 1138893.3.1210_1.peg. MetaNetX MNXR4842.
- Phosphoenolpyruvate + Shikimate 5-phosphate <=> 5-O-(1-Carboxyvinyl)-3-phosphoshikimate + phosphate in the cytosol. 3-phosphoshikimate 1-carboxyvinyltransferase (EC 2.5.1.19), encoded by 1138893.3.1209_6.peg. MetaNetX MNXR4464.
- 5-O-(1-Carboxyvinyl)-3-phosphoshikimate => chorismate + phosphate in the cytosol. chorismate synthase (EC 4.2.3.5), encoded by 1138893.3.1207_9.peg. MetaNetX MNXR1160.
- chorismate => Prephenate in the cytosol. chorismate mutase (EC 5.4.99.5), encoded by 1138893.3.199_10.peg. MetaNetX MNXR1159.
- L-Arogenate + Oxaloacetate <=> L-aspartate + Prephenate in the cytosol. L-arogenate:2-oxoglutarate aminotransferase (EC 2.6.1.57), encoded by 1138893.3.2039_21.peg or 1138893.3.519_18.peg or 1138893.3.577_21.peg or 1138893.3.778_21.peg or 1138893.3.929_21.peg. MetaNetX MNXR8691.
- H+ + Prephenate => CO2 + H2O + keto-phenylpyruvate in the cytosol. prephenate dehydratase (EC 4.2.1.51), encoded by 1138893.3.1211_13.peg. MetaNetX MNXR4404.
- 2-Oxoglutarate + L-phenylalanine <=> L-glutamate + keto-phenylpyruvate in the cytosol. Phenylalanine Transaminase (EC 2.6.1.1, 2.6.1.42, 2.6.1.5, 2.6.1.57, 2.6.1.58, 2.6.1.9), encoded by 1138893.3.2039_21.peg or 1138893.3.519_18.peg or 1138893.3.577_21.peg or 1138893.3.778_21.peg or 1138893.3.929_21.peg. Rhea 25155; KEGG R00694; MetaNetX MNXR102631.